# Cardiolipin Biosynthesis CL(18:1(9Z)/22:5(7Z,10Z,13Z,16Z,19Z)/22:5(4Z,7Z,10Z,13Z,16Z)/18:1(11Z)) (SMP0029215, PW030092)

Organism: Homo sapiens
Category: Metabolic

## Reactions and transport
1. NADH + Dihydroxyacetone phosphate + Hydrogen Ion => NAD + Glycerol 3-phosphate; enzyme: Glycerol-3-phosphate dehydrogenase [NAD(+)], cytoplasmic (GPD1)
2. Oleoyl-CoA + Glycerol 3-phosphate => Coenzyme A + LPA(18:1(9Z)/0:0); enzyme: Glycerol-3-phosphate acyltransferase 1, mitochondrial (GPAM)
3. Clupanodonoyl-CoA + LPA(18:1(9Z)/0:0) => Coenzyme A + PA(18:1(9Z)/22:5(7Z,10Z,13Z,16Z,19Z)); enzyme: 1-acyl-sn-glycerol-3-phosphate acyltransferase epsilon (AGPAT5)
4. Cytidine triphosphate + PA(18:1(9Z)/22:5(7Z,10Z,13Z,16Z,19Z)) => CDP-DG(18:1(9Z)/22:5(7Z,10Z,13Z,16Z,19Z)) + Pyrophosphate; enzyme: Phosphatidate cytidylyltransferase 2 (CDS2); EC 2.7.7.41
5. CDP-DG(18:1(9Z)/22:5(7Z,10Z,13Z,16Z,19Z)) + Glycerol 3-phosphate => Cytidine monophosphate + PGP(18:1(9Z)/22:5(7Z,10Z,13Z,16Z,19Z)); enzyme: CDP-diacylglycerol--glycerol-3-phosphate 3-phosphatidyltransferase, mitochondrial (PGS1); EC 2.7.8.5
6. Water + PGP(18:1(9Z)/22:5(7Z,10Z,13Z,16Z,19Z)) => PG(18:1(9Z)/22:5(7Z,10Z,13Z,16Z,19Z)) + Phosphate; enzyme: Phosphatidylglycerophosphatase and protein-tyrosine phosphatase 1 (PTPMT1)
7. CDP-DG(22:5(4Z,7Z,10Z,13Z,16Z)/18:1(11Z)) + PG(18:1(9Z)/22:5(7Z,10Z,13Z,16Z,19Z)) => Cytidine monophosphate + CL(18:1(9Z)/22:5(7Z,10Z,13Z,16Z,19Z)/22:5(4Z,7Z,10Z,13Z,16Z)/18:1(11Z)); enzyme: Cardiolipin synthase (CRLS1)

## Linked pathways
Glycolysis via Dihydroxyacetone phosphate

## Proteins
Phosphatidate cytidylyltransferase 2 (CDS2, O95674); Cardiolipin synthase (CRLS1, Q9UJA2); CDP-diacylglycerol--glycerol-3-phosphate 3-phosphatidyltransferase, mitochondrial (PGS1, Q32NB8); Glycerol-3-phosphate acyltransferase 1, mitochondrial (GPAM, Q9HCL2); Glycerol-3-phosphate dehydrogenase [NAD(+)], cytoplasmic (GPD1, P21695); Phosphatidylglycerophosphatase and protein-tyrosine phosphatase 1 (PTPMT1, Q8WUK0); 1-acyl-sn-glycerol-3-phosphate acyltransferase epsilon (AGPAT5, Q9NUQ2)

## Metabolites
CDP-DG(18:1(9Z)/22:5(7Z,10Z,13Z,16Z,19Z)); CDP-DG(22:5(4Z,7Z,10Z,13Z,16Z)/18:1(11Z)); CL(18:1(9Z)/22:5(7Z,10Z,13Z,16Z,19Z)/22:5(4Z,7Z,10Z,13Z,16Z)/18:1(11Z)); Clupanodonoyl-CoA; Coenzyme A; Cytidine monophosphate; Cytidine triphosphate; Dihydroxyacetone phosphate; Glycerol 3-phosphate; Hydrogen Ion; LPA(18:1(9Z)/0:0); NAD; NADH; Oleoyl-CoA; PA(18:1(9Z)/22:5(7Z,10Z,13Z,16Z,19Z)); PG(18:1(9Z)/22:5(7Z,10Z,13Z,16Z,19Z)); PGP(18:1(9Z)/22:5(7Z,10Z,13Z,16Z,19Z)); Phosphate; Pyrophosphate; Water

## Summary
Cardiolipin (CL) is an important component of the inner mitochondrial membrane where it constitutes about 20% of the total lipid composition. It is essential for the optimal function of numerous enzymes that are involved in mitochondrial energy metabolism. (Wikipedia) Cardiolipin biosynthesis occurs mainly in the mitochondria, but there also exists an alternative synthesis route for CDP-diacylglycerol that takes place in the endoplasmic reticulum. This second route may supplement this pathway. All membrane-localized enzymes are coloured dark green in the image. First, dihydroxyacetone phosphate (or glycerone phosphate) from glycolysis is used by the cytosolic enzyme glycerol-3-phosphate dehydrogenase [NAD(+)] to synthesize sn-glycerol 3-phosphate. Second, the mitochondrial outer membrane enzyme glycerol-3-phosphate acyltransferase esterifies an acyl-group to the sn-1 position of sn-glycerol 3-phosphate to form 1-acyl-sn-glycerol 3-phosphate (lysophosphatidic acid or LPA). Third, the enzyme 1-acyl-sn-glycerol-3-phosphate acyltransferase converts LPA into phosphatidic acid (PA or 1,2-diacyl-sn-glycerol 3-phosphate) by esterifying an acyl-group to the sn-2 position of the glycerol backbone. PA is then transferred to the inner mitochondrial membrane to continue cardiolipin synthesis. Fourth, magnesium-dependent phosphatidate cytidylyltransferase catalyzes the conversion of PA into CDP-diacylglycerol. Fifth, CDP-diacylglycerol--glycerol-3-phosphate 3-phosphatidyltransferase synthesizes phosphatidylglycerophosphate (PGP). Sixth, phosphatidylglycerophosphatase and protein-tyrosine phosphatase dephosphorylates PGP to form phosphatidylglycerol (PG). Last, cardiolipin synthase catalyzes the synthesis of cardiolipin by transferring a phosphatidyl group from a second CDP-diacylglycerol to PG. It requires a divalent metal cation cofactor.

## References
PMID 16678169, PMID 21173190, PMID 22409430, PMID 18238778, PMID 16460752, PMID 24549054, PMID 7772607, PMID 14702039, PMID 17974005